NAD and NADP cofactor biosynthesis global in Shewanella sediminis
Subsystem of Shewanella_sediminis_HAW-EB3_SEED_model (yw595/SEED), a genome-scale metabolic model of Shewanella sediminis. It holds 7 reactions and 14 genes.

- Phosphate + N-Ribosylnicotinamide <=> Nicotinamide + Ribose 1-phosphate in the cytosol. N-Ribosylnicotinamide:orthophosphate ribosyltransferase (EC 2.4.2.1), encoded by (peg.1696) or (peg.2891) or (peg.2986) or (peg.3201) or (peg.3242) or (peg.3268 and peg.3269).
- O2 + L-Aspartate => H2O2 + H+ + Iminoaspartate in the cytosol. L-aspartate oxidase (EC 1.4.3.16), encoded by peg.1004.
- Glycerone-phosphate + Iminoaspartate => 2 H2O + Phosphate + H+ + Quinolinate in the cytosol. quinolinate synthase (EC 2.5.1.72), encoded by peg.2062.
- 2 H+ + PRPP + Quinolinate => CO2 + PPi + Nicotinate ribonucleotide in the cytosol. Nicotinate-nucleotide:pyrophosphate phosphoribosyltransferase (EC 2.4.2.19), encoded by peg.379.
- ATP + Nicotinate ribonucleotide <=> PPi + Deamido-NAD in the cytosol. ATP:nicotinamide-nucleotide adenylyltransferase (EC 2.7.7.18), encoded by peg.3084.
- ATP + NH3 + Deamido-NAD => NAD + PPi + AMP in the cytosol. Deamino-NAD+:ammonia ligase (AMP-forming) (EC 6.3.1.5, 6.3.5.1), encoded by (peg.1588) or (peg.2060).
- ATP + NAD <=> NADP + ADP in the cytosol. ATP:NAD+ 2'-phosphotransferase (EC 2.7.1.23), encoded by peg.2946.

Genes: peg.2062, peg.3084, peg.1696, peg.2891, peg.2986, peg.3201, peg.3242, peg.3268, peg.3269, peg.379, peg.1588, peg.2060, peg.1004, peg.2946